Arginine metabolism in Saccharomyces cerevisiae
Subsystem of A. niger genome-scale model (spabinger/memosys), a genome-scale metabolic model of Saccharomyces cerevisiae. It holds 6 reactions.

reaction | equation | compartment | EC | gene rule | PMID
Argininosuccinate synthase | L-Aspartate + ATP + L-Citrulline <=> AMP + Pyrophosphate + Argininosuccinate | cytoplasm | 6.3.4.5 | - | -
Argininosuccinate lyase | Argininosuccinate <=> L-Arginine + Fumarate | cytoplasm | 4.3.2.1 | - | -
Arginase (argA) | L-Arginine + H2O => L-Ornithine + Urea | cytoplasm | 3.5.3.1 | - | -
Ornithine transaminase | 2-Oxoglutarate + L-Ornithine => L-Glutamate + L-Glutamate 5-semialdehyde | cytoplasm | 2.6.1.13 | - | -
S-adenosylmethionine decarboxylase | S-Adenosyl-L-methionine, S-Adenosyl-L-methionine; Acylcarnitine <=> CO2 + S-Adenosylmethioninamine | cytoplasm | 4.1.1.50 | - | -
Amidase/acetamidase | 4-Guanidino-butanamide => 4-Guanidino-butanoate + Ammonia | cytoplasm | 3.5.1.4 | - | -